Fatty acid metabolism - Pseudogemmobacter blasticus
KEGG pathway rbl01212
Organism: Pseudogemmobacter blasticus (Prokaryotes > Bacteria > Alphaproteobacteria > Pseudogemmobacter)
Projected from a reference pathway through KEGG orthologs, so not all of it need apply to this organism.
Class: Pathway map

## Fatty acid biosynthesis, elongation (module M00083, complete in this genome)
1) Acetyl-[acyl-carrier protein] + Malonyl-[acyl-carrier protein] => Acetoacetyl-[acp]. Acetyl-[acyl-carrier protein] + Malonyl-[acyl-carrier protein] <=> Acetoacetyl-[acp] + CO2 + Acyl-carrier protein (R04355, EC 2.3.1.179, 2.3.1.41). Catalysed by 3-oxoacyl-[acyl-carrier-protein] synthase I: B6K69_06125; 3-oxoacyl-[acyl-carrier-protein] synthase II: B6K69_00970.
2) Acetoacetyl-[acp] => (3R)-3-Hydroxybutanoyl-[acyl-carrier protein]. (3R)-3-Hydroxybutanoyl-[acyl-carrier protein] + NADP+ <=> Acetoacetyl-[acp] + NADPH + H+ (R04533, EC 1.1.1.100). Catalysed by 3-oxoacyl-[acyl-carrier protein] reductase: B6K69_00560, B6K69_01760, B6K69_05235, B6K69_08385.
3) (3R)-3-Hydroxybutanoyl-[acyl-carrier protein] => But-2-enoyl-[acyl-carrier protein]. (3R)-3-Hydroxybutanoyl-[acyl-carrier protein] <=> But-2-enoyl-[acyl-carrier protein] + H2O (R04428, EC 4.2.1.59). Catalysed by 3-hydroxyacyl-[acyl-carrier protein] dehydratase / trans-2-decenoyl-[acyl-carrier protein] isomerase: B6K69_06120; 3-hydroxyacyl-[acyl-carrier-protein] dehydratase: B6K69_03105.
4) But-2-enoyl-[acyl-carrier protein] => Butyryl-[acp]. Butyryl-[acp] + NAD+ <=> But-2-enoyl-[acyl-carrier protein] + NADH + H+ (R04429, EC 1.3.1.9). Catalysed by enoyl-[acyl-carrier protein] reductase I: B6K69_04675, B6K69_06130. Alternatively: Butyryl-[acp] + NADP+ <=> But-2-enoyl-[acyl-carrier protein] + NADPH + H+ (R04430, EC 1.3.1.10). Catalysed by enoyl-[acyl-carrier protein] reductase I: B6K69_04675, B6K69_06130.
5) Butyryl-[acp] + Malonyl-[acyl-carrier protein] => 3-Oxohexanoyl-[acp]. Butyryl-[acp] + Malonyl-[acyl-carrier protein] <=> 3-Oxohexanoyl-[acp] + CO2 + Acyl-carrier protein (R04952, EC 2.3.1.179, 2.3.1.41). Catalysed by 3-oxoacyl-[acyl-carrier-protein] synthase I: B6K69_06125; 3-oxoacyl-[acyl-carrier-protein] synthase II: B6K69_00970.
6) 3-Oxohexanoyl-[acp] => (3R)-3-Hydroxyhexanoyl-[acyl-carrier protein]. (3R)-3-Hydroxyhexanoyl-[acyl-carrier protein] + NADP+ <=> 3-Oxohexanoyl-[acp] + NADPH + H+ (R04953, EC 1.1.1.100). Catalysed by 3-oxoacyl-[acyl-carrier protein] reductase: B6K69_00560, B6K69_01760, B6K69_05235, B6K69_08385.
7) (3R)-3-Hydroxyhexanoyl-[acyl-carrier protein] => trans-Hex-2-enoyl-[acp]. (3R)-3-Hydroxyhexanoyl-[acyl-carrier protein] <=> trans-Hex-2-enoyl-[acp] + H2O (R04954, EC 4.2.1.59). Catalysed by 3-hydroxyacyl-[acyl-carrier protein] dehydratase / trans-2-decenoyl-[acyl-carrier protein] isomerase: B6K69_06120; 3-hydroxyacyl-[acyl-carrier-protein] dehydratase: B6K69_03105.
8) trans-Hex-2-enoyl-[acp] => Hexanoyl-[acp]. Hexanoyl-[acp] + NAD+ <=> trans-Hex-2-enoyl-[acp] + NADH + H+ (R04955, EC 1.3.1.9). Catalysed by enoyl-[acyl-carrier protein] reductase I: B6K69_04675, B6K69_06130. Alternatively: Hexanoyl-[acp] + NADP+ <=> trans-Hex-2-enoyl-[acp] + NADPH + H+ (R04956, EC 1.3.1.10). Catalysed by enoyl-[acyl-carrier protein] reductase I: B6K69_04675, B6K69_06130.
9) Hexanoyl-[acp] + Malonyl-[acyl-carrier protein] => 3-Oxooctanoyl-[acp]. Hexanoyl-[acp] + Malonyl-[acyl-carrier protein] <=> 3-Oxooctanoyl-[acp] + CO2 + Acyl-carrier protein (R04957, EC 2.3.1.179, 2.3.1.41). Catalysed by 3-oxoacyl-[acyl-carrier-protein] synthase I: B6K69_06125; 3-oxoacyl-[acyl-carrier-protein] synthase II: B6K69_00970.
10) 3-Oxooctanoyl-[acp] => (3R)-3-Hydroxyoctanoyl-[acyl-carrier protein]. (3R)-3-Hydroxyoctanoyl-[acyl-carrier protein] + NADP+ <=> 3-Oxooctanoyl-[acp] + NADPH + H+ (R04536, EC 1.1.1.100). Catalysed by 3-oxoacyl-[acyl-carrier protein] reductase: B6K69_00560, B6K69_01760, B6K69_05235, B6K69_08385.
11) (3R)-3-Hydroxyoctanoyl-[acyl-carrier protein] => trans-Oct-2-enoyl-[acp]. (3R)-3-Hydroxyoctanoyl-[acyl-carrier protein] <=> trans-Oct-2-enoyl-[acp] + H2O (R04537, EC 4.2.1.59). Catalysed by 3-hydroxyacyl-[acyl-carrier protein] dehydratase / trans-2-decenoyl-[acyl-carrier protein] isomerase: B6K69_06120; 3-hydroxyacyl-[acyl-carrier-protein] dehydratase: B6K69_03105.
12) trans-Oct-2-enoyl-[acp] => Octanoyl-[acp]. Octanoyl-[acp] + NAD+ <=> trans-Oct-2-enoyl-[acp] + NADH + H+ (R04958, EC 1.3.1.9). Catalysed by enoyl-[acyl-carrier protein] reductase I: B6K69_04675, B6K69_06130. Alternatively: Octanoyl-[acp] + NADP+ <=> trans-Oct-2-enoyl-[acp] + NADPH + H+ (R04959, EC 1.3.1.10). Catalysed by enoyl-[acyl-carrier protein] reductase I: B6K69_04675, B6K69_06130.
13) Octanoyl-[acp] + Malonyl-[acyl-carrier protein] => 3-Oxodecanoyl-[acp]. Octanoyl-[acp] + Malonyl-[acyl-carrier protein] <=> 3-Oxodecanoyl-[acp] + CO2 + Acyl-carrier protein (R04960, EC 2.3.1.179, 2.3.1.41). Catalysed by 3-oxoacyl-[acyl-carrier-protein] synthase I: B6K69_06125; 3-oxoacyl-[acyl-carrier-protein] synthase II: B6K69_00970.
14) 3-Oxodecanoyl-[acp] => (3R)-3-Hydroxydecanoyl-[acyl-carrier protein]. (3R)-3-Hydroxydecanoyl-[acyl-carrier protein] + NADP+ <=> 3-Oxodecanoyl-[acp] + NADPH (R04534, EC 1.1.1.100). Catalysed by 3-oxoacyl-[acyl-carrier protein] reductase: B6K69_00560, B6K69_01760, B6K69_05235, B6K69_08385.
15) (3R)-3-Hydroxydecanoyl-[acyl-carrier protein] => trans-Dec-2-enoyl-[acp]. (3R)-3-Hydroxydecanoyl-[acyl-carrier protein] <=> trans-Dec-2-enoyl-[acp] + H2O (R04535, EC 4.2.1.59). Catalysed by 3-hydroxyacyl-[acyl-carrier protein] dehydratase / trans-2-decenoyl-[acyl-carrier protein] isomerase: B6K69_06120; 3-hydroxyacyl-[acyl-carrier-protein] dehydratase: B6K69_03105.
16) trans-Dec-2-enoyl-[acp] => Decanoyl-[acp]. Decanoyl-[acp] + NAD+ <=> trans-Dec-2-enoyl-[acp] + NADH + H+ (R04961, EC 1.3.1.9). Catalysed by enoyl-[acyl-carrier protein] reductase I: B6K69_04675, B6K69_06130. Alternatively: Decanoyl-[acp] + NADP+ <=> trans-Dec-2-enoyl-[acp] + NADPH + H+ (R04962, EC 1.3.1.10). Catalysed by enoyl-[acyl-carrier protein] reductase I: B6K69_04675, B6K69_06130.
17) Decanoyl-[acp] + Malonyl-[acyl-carrier protein] => 3-Oxododecanoyl-[acp]. Decanoyl-[acp] + Malonyl-[acyl-carrier protein] <=> 3-Oxododecanoyl-[acp] + CO2 + Acyl-carrier protein (R04963, EC 2.3.1.179, 2.3.1.41). Catalysed by 3-oxoacyl-[acyl-carrier-protein] synthase I: B6K69_06125; 3-oxoacyl-[acyl-carrier-protein] synthase II: B6K69_00970.
18) 3-Oxododecanoyl-[acp] => (3R)-3-Hydroxydodecanoyl-[acyl-carrier protein]. (3R)-3-Hydroxydodecanoyl-[acyl-carrier protein] + NADP+ <=> 3-Oxododecanoyl-[acp] + NADPH + H+ (R04964, EC 1.1.1.100). Catalysed by 3-oxoacyl-[acyl-carrier protein] reductase: B6K69_00560, B6K69_01760, B6K69_05235, B6K69_08385.
19) (3R)-3-Hydroxydodecanoyl-[acyl-carrier protein] => trans-Dodec-2-enoyl-[acp]. (3R)-3-Hydroxydodecanoyl-[acyl-carrier protein] <=> trans-Dodec-2-enoyl-[acp] + H2O (R04965, EC 4.2.1.59). Catalysed by 3-hydroxyacyl-[acyl-carrier protein] dehydratase / trans-2-decenoyl-[acyl-carrier protein] isomerase: B6K69_06120; 3-hydroxyacyl-[acyl-carrier-protein] dehydratase: B6K69_03105.
20) trans-Dodec-2-enoyl-[acp] => Dodecanoyl-[acyl-carrier protein]. Dodecanoyl-[acyl-carrier protein] + NAD+ <=> trans-Dodec-2-enoyl-[acp] + NADH + H+ (R04724, EC 1.3.1.9). Catalysed by enoyl-[acyl-carrier protein] reductase I: B6K69_04675, B6K69_06130. Alternatively: Dodecanoyl-[acyl-carrier protein] + NADP+ <=> trans-Dodec-2-enoyl-[acp] + NADPH + H+ (R04725, EC 1.3.1.10). Catalysed by enoyl-[acyl-carrier protein] reductase I: B6K69_04675, B6K69_06130.
21) Dodecanoyl-[acyl-carrier protein] + Malonyl-[acyl-carrier protein] => 3-Oxotetradecanoyl-[acp]. Dodecanoyl-[acyl-carrier protein] + Malonyl-[acyl-carrier protein] <=> 3-Oxotetradecanoyl-[acp] + CO2 + Acyl-carrier protein (R04726, EC 2.3.1.179, 2.3.1.41). Catalysed by 3-oxoacyl-[acyl-carrier-protein] synthase I: B6K69_06125; 3-oxoacyl-[acyl-carrier-protein] synthase II: B6K69_00970.
22) 3-Oxotetradecanoyl-[acp] => (3R)-3-Hydroxytetradecanoyl-[acyl-carrier protein]. (3R)-3-Hydroxytetradecanoyl-[acyl-carrier protein] + NADP+ <=> 3-Oxotetradecanoyl-[acp] + NADPH + H+ (R04566, EC 1.1.1.100). Catalysed by 3-oxoacyl-[acyl-carrier protein] reductase: B6K69_00560, B6K69_01760, B6K69_05235, B6K69_08385.
23) (3R)-3-Hydroxytetradecanoyl-[acyl-carrier protein] => trans-Tetradec-2-enoyl-[acp]. (3R)-3-Hydroxytetradecanoyl-[acyl-carrier protein] <=> trans-Tetradec-2-enoyl-[acp] + H2O (R04568, EC 4.2.1.59). Catalysed by 3-hydroxyacyl-[acyl-carrier protein] dehydratase / trans-2-decenoyl-[acyl-carrier protein] isomerase: B6K69_06120; 3-hydroxyacyl-[acyl-carrier-protein] dehydratase: B6K69_03105.
24) trans-Tetradec-2-enoyl-[acp] => Tetradecanoyl-[acp]. Tetradecanoyl-[acp] + NAD+ <=> trans-Tetradec-2-enoyl-[acp] + NADH + H+ (R04966, EC 1.3.1.9). Catalysed by enoyl-[acyl-carrier protein] reductase I: B6K69_04675, B6K69_06130. Alternatively: Tetradecanoyl-[acp] + NADP+ <=> trans-Tetradec-2-enoyl-[acp] + NADPH + H+ (R04967, EC 1.3.1.10). Catalysed by enoyl-[acyl-carrier protein] reductase I: B6K69_04675, B6K69_06130.
25) Tetradecanoyl-[acp] + Malonyl-[acyl-carrier protein] => 3-Oxohexadecanoyl-[acp]. Tetradecanoyl-[acp] + Malonyl-[acyl-carrier protein] <=> 3-Oxohexadecanoyl-[acp] + CO2 + Acyl-carrier protein (R04968, EC 2.3.1.179, 2.3.1.41). Catalysed by 3-oxoacyl-[acyl-carrier-protein] synthase I: B6K69_06125; 3-oxoacyl-[acyl-carrier-protein] synthase II: B6K69_00970.
26) 3-Oxohexadecanoyl-[acp] => (3R)-3-Hydroxypalmitoyl-[acyl-carrier protein]. (3R)-3-Hydroxypalmitoyl-[acyl-carrier protein] + NADP+ <=> 3-Oxohexadecanoyl-[acp] + NADPH + H+ (R04543, EC 1.1.1.100). Catalysed by 3-oxoacyl-[acyl-carrier protein] reductase: B6K69_00560, B6K69_01760, B6K69_05235, B6K69_08385.
27) (3R)-3-Hydroxypalmitoyl-[acyl-carrier protein] => trans-Hexadec-2-enoyl-[acp]. (3R)-3-Hydroxypalmitoyl-[acyl-carrier protein] <=> trans-Hexadec-2-enoyl-[acp] + H2O (R04544, EC 4.2.1.59). Catalysed by 3-hydroxyacyl-[acyl-carrier protein] dehydratase / trans-2-decenoyl-[acyl-carrier protein] isomerase: B6K69_06120; 3-hydroxyacyl-[acyl-carrier-protein] dehydratase: B6K69_03105.
28) trans-Hexadec-2-enoyl-[acp] => Hexadecanoyl-[acp]. Hexadecanoyl-[acp] + NAD+ <=> trans-Hexadec-2-enoyl-[acp] + NADH + H+ (R04969, EC 1.3.1.9). Catalysed by enoyl-[acyl-carrier protein] reductase I: B6K69_04675, B6K69_06130. Alternatively: Hexadecanoyl-[acp] + NADP+ <=> trans-Hexadec-2-enoyl-[acp] + NADPH + H+ (R04970, EC 1.3.1.10). Catalysed by enoyl-[acyl-carrier protein] reductase I: B6K69_04675, B6K69_06130.

## Fatty acid biosynthesis, initiation (module M00082, complete in this genome)
1) Acetyl-CoA => Malonyl-CoA. ATP + Acetyl-CoA + HCO3- <=> ADP + Orthophosphate + Malonyl-CoA (R00742, EC 6.4.1.2). Catalysed by acetyl-CoA carboxylase, biotin carboxylase subunit: B6K69_04235; acetyl-CoA carboxylase carboxyl transferase subunit alpha: B6K69_09740; acetyl-CoA carboxylase carboxyl transferase subunit beta: B6K69_11500; acetyl-CoA carboxylase biotin carboxyl carrier protein: B6K69_04230.
2) Malonyl-CoA => Malonyl-[acyl-carrier protein]. Malonyl-CoA + Acyl-carrier protein <=> CoA + Malonyl-[acyl-carrier protein] (R01626, EC 2.3.1.39). Catalysed by [acyl-carrier-protein] S-malonyltransferase: B6K69_01755, B6K69_10545.
3) From the substrate of step 1: Acetyl-CoA => Acetyl-[acyl-carrier protein]. Reaction R01624. No gene is listed for this step.
4) Acetyl-[acyl-carrier protein] + Malonyl-[acyl-carrier protein] => Acetoacetyl-[acp]. Reaction R04355 (B6K69_06125, B6K69_00970), as in step 1 of module M00083.
  Alternative to steps 3-4: Acetyl-CoA + Malonyl-[acyl-carrier protein] => Acetoacetyl-[acp]. Acetyl-CoA + Malonyl-[acyl-carrier protein] <=> Acetoacetyl-[acp] + CoA + CO2 (R10707, EC 2.3.1.180). Catalysed by 3-oxoacyl-[acyl-carrier-protein] synthase III: B6K69_01290, B6K69_16240.

## beta-Oxidation (module M00087, partly present)
1) Palmitoyl-CoA => trans-Hexadec-2-enoyl-CoA. Palmitoyl-CoA + FAD <=> trans-Hexadec-2-enoyl-CoA + FADH2 (R01279, EC 1.3.8.7). Catalysed by acyl-CoA dehydrogenase: B6K69_06585.
2) trans-Hexadec-2-enoyl-CoA <=> (S)-3-Hydroxyhexadecanoyl-CoA. (S)-3-Hydroxyhexadecanoyl-CoA <=> trans-Hexadec-2-enoyl-CoA + H2O (R04738, EC 4.2.1.17). Catalysed by 3-hydroxyacyl-CoA dehydrogenase / enoyl-CoA hydratase / 3-hydroxybutyryl-CoA epimerase: B6K69_06785.
3) (S)-3-Hydroxyhexadecanoyl-CoA <=> 3-Oxopalmitoyl-CoA. (S)-3-Hydroxyhexadecanoyl-CoA + NAD+ <=> 3-Oxopalmitoyl-CoA + NADH + H+ (R04737, EC 1.1.1.35). Catalysed by 3-hydroxyacyl-CoA dehydrogenase / enoyl-CoA hydratase / 3-hydroxybutyryl-CoA epimerase: B6K69_06785; 3-hydroxyacyl-CoA dehydrogenase: B6K69_04105.
4) 3-Oxopalmitoyl-CoA <=> Tetradecanoyl-CoA + Acetyl-CoA. Reaction R03991. No gene is listed for this step.
5) Tetradecanoyl-CoA => trans-Tetradec-2-enoyl-CoA. Tetradecanoyl-CoA + FAD <=> trans-Tetradec-2-enoyl-CoA + FADH2 (R03990, EC 1.3.8.7). Catalysed by acyl-CoA dehydrogenase: B6K69_06585.
6) trans-Tetradec-2-enoyl-CoA <=> (S)-3-Hydroxytetradecanoyl-CoA. (S)-3-Hydroxytetradecanoyl-CoA <=> trans-Tetradec-2-enoyl-CoA + H2O (R04740, EC 4.2.1.17). Catalysed by 3-hydroxyacyl-CoA dehydrogenase / enoyl-CoA hydratase / 3-hydroxybutyryl-CoA epimerase: B6K69_06785.
7) (S)-3-Hydroxytetradecanoyl-CoA <=> 3-Oxotetradecanoyl-CoA. (S)-3-Hydroxytetradecanoyl-CoA + NAD+ <=> 3-Oxotetradecanoyl-CoA + NADH (R04739, EC 1.1.1.35). Catalysed by 3-hydroxyacyl-CoA dehydrogenase / enoyl-CoA hydratase / 3-hydroxybutyryl-CoA epimerase: B6K69_06785; 3-hydroxyacyl-CoA dehydrogenase: B6K69_04105.
8) 3-Oxotetradecanoyl-CoA <=> Lauroyl-CoA + Acetyl-CoA. Reaction R03858. No gene is listed for this step.
9) Lauroyl-CoA => 2-trans-Dodecenoyl-CoA. Lauroyl-CoA + FAD <=> 2-trans-Dodecenoyl-CoA + FADH2 (R03857, EC 1.3.8.7). Catalysed by acyl-CoA dehydrogenase: B6K69_06585.
10) 2-trans-Dodecenoyl-CoA <=> (S)-3-Hydroxydodecanoyl-CoA. (S)-3-Hydroxydodecanoyl-CoA <=> 2-trans-Dodecenoyl-CoA + H2O (R04170, EC 4.2.1.17). Catalysed by 3-hydroxyacyl-CoA dehydrogenase / enoyl-CoA hydratase / 3-hydroxybutyryl-CoA epimerase: B6K69_06785.
11) (S)-3-Hydroxydodecanoyl-CoA <=> 3-Oxododecanoyl-CoA. (S)-3-Hydroxydodecanoyl-CoA + NAD+ <=> 3-Oxododecanoyl-CoA + NADH + H+ (R04741, EC 1.1.1.35). Catalysed by 3-hydroxyacyl-CoA dehydrogenase / enoyl-CoA hydratase / 3-hydroxybutyryl-CoA epimerase: B6K69_06785; 3-hydroxyacyl-CoA dehydrogenase: B6K69_04105.
12) 3-Oxododecanoyl-CoA <=> Decanoyl-CoA + Acetyl-CoA. Reaction R04742. No gene is listed for this step.
13) Decanoyl-CoA => trans-Dec-2-enoyl-CoA. Decanoyl-CoA + FAD <=> trans-Dec-2-enoyl-CoA + FADH2 (R04754, EC 1.3.8.7). Catalysed by acyl-CoA dehydrogenase: B6K69_06585.
14) trans-Dec-2-enoyl-CoA <=> (S)-Hydroxydecanoyl-CoA. (S)-Hydroxydecanoyl-CoA <=> trans-Dec-2-enoyl-CoA + H2O (R04744, EC 4.2.1.17). Catalysed by 3-hydroxyacyl-CoA dehydrogenase / enoyl-CoA hydratase / 3-hydroxybutyryl-CoA epimerase: B6K69_06785.
15) (S)-Hydroxydecanoyl-CoA <=> 3-Oxodecanoyl-CoA. (S)-Hydroxydecanoyl-CoA + NAD+ <=> 3-Oxodecanoyl-CoA + NADH + H+ (R04743, EC 1.1.1.35). Catalysed by 3-hydroxyacyl-CoA dehydrogenase: B6K69_04105.
16) 3-Oxodecanoyl-CoA <=> Octanoyl-CoA + Acetyl-CoA. Reaction R03778. No gene is listed for this step.
17) Octanoyl-CoA => trans-Oct-2-enoyl-CoA. Octanoyl-CoA + FAD <=> trans-Oct-2-enoyl-CoA + FADH2 (R03777, EC 1.3.8.7). Catalysed by acyl-CoA dehydrogenase: B6K69_06585.
18) trans-Oct-2-enoyl-CoA <=> (S)-3-Hydroxyoctanoyl-CoA. (S)-3-Hydroxyoctanoyl-CoA <=> trans-Oct-2-enoyl-CoA + H2O (R04746, EC 4.2.1.17). Catalysed by 3-hydroxyacyl-CoA dehydrogenase / enoyl-CoA hydratase / 3-hydroxybutyryl-CoA epimerase: B6K69_06785.
19) (S)-3-Hydroxyoctanoyl-CoA <=> 3-Oxooctanoyl-CoA. (S)-3-Hydroxyoctanoyl-CoA + NAD+ <=> 3-Oxooctanoyl-CoA + NADH + H+ (R04745, EC 1.1.1.35). Catalysed by 3-hydroxyacyl-CoA dehydrogenase / enoyl-CoA hydratase / 3-hydroxybutyryl-CoA epimerase: B6K69_06785; 3-hydroxyacyl-CoA dehydrogenase: B6K69_04105.
20) 3-Oxooctanoyl-CoA <=> Hexanoyl-CoA + Acetyl-CoA. Reaction R04747. No gene is listed for this step.
21) Hexanoyl-CoA => trans-Hex-2-enoyl-CoA. Hexanoyl-CoA + FAD <=> trans-Hex-2-enoyl-CoA + FADH2 (R04751, EC 1.3.8.7). Catalysed by acyl-CoA dehydrogenase: B6K69_06585.
22) trans-Hex-2-enoyl-CoA <=> (S)-Hydroxyhexanoyl-CoA. (S)-Hydroxyhexanoyl-CoA <=> trans-Hex-2-enoyl-CoA + H2O (R04749, EC 4.2.1.17). Catalysed by 3-hydroxyacyl-CoA dehydrogenase / enoyl-CoA hydratase / 3-hydroxybutyryl-CoA epimerase: B6K69_06785.
23) (S)-Hydroxyhexanoyl-CoA <=> 3-Oxohexanoyl-CoA. (S)-Hydroxyhexanoyl-CoA + NAD+ <=> 3-Oxohexanoyl-CoA + NADH + H+ (R04748, EC 1.1.1.35). Catalysed by 3-hydroxyacyl-CoA dehydrogenase / enoyl-CoA hydratase / 3-hydroxybutyryl-CoA epimerase: B6K69_06785; 3-hydroxyacyl-CoA dehydrogenase: B6K69_04105.
24) 3-Oxohexanoyl-CoA <=> Butanoyl-CoA + Acetyl-CoA. Acetyl-CoA + Butanoyl-CoA <=> CoA + 3-Oxohexanoyl-CoA (R01177, EC 2.3.1.9). Catalysed by acetyl-CoA C-acetyltransferase: B6K69_06800, B6K69_10430, B6K69_11420, B6K69_14710.
25) Butanoyl-CoA <=> Crotonoyl-CoA. Butanoyl-CoA + FAD <=> FADH2 + Crotonoyl-CoA (R01175, EC 1.3.8.7). Catalysed by acyl-CoA dehydrogenase: B6K69_06585.
26) Crotonoyl-CoA <=> (S)-3-Hydroxybutanoyl-CoA. (S)-3-Hydroxybutanoyl-CoA <=> Crotonoyl-CoA + H2O (R03026, EC 4.2.1.17). Catalysed by 3-hydroxyacyl-CoA dehydrogenase / enoyl-CoA hydratase / 3-hydroxybutyryl-CoA epimerase: B6K69_06785.
27) (S)-3-Hydroxybutanoyl-CoA <=> Acetoacetyl-CoA. (S)-3-Hydroxybutanoyl-CoA + NAD+ <=> Acetoacetyl-CoA + NADH + H+ (R01975, EC 1.1.1.35). Catalysed by 3-hydroxyacyl-CoA dehydrogenase / enoyl-CoA hydratase / 3-hydroxybutyryl-CoA epimerase: B6K69_06785; 3-hydroxyacyl-CoA dehydrogenase: B6K69_04105.
28) Acetoacetyl-CoA <=> Acetyl-CoA. 2 Acetyl-CoA <=> CoA + Acetoacetyl-CoA (R00238, EC 2.3.1.9). Catalysed by acetyl-CoA C-acetyltransferase: B6K69_06800, B6K69_10430, B6K69_11420, B6K69_14710.

## Further reactions
  Hexadecanoic acid => Palmitoyl-CoA. ATP + Hexadecanoic acid + CoA <=> AMP + Palmitoyl-CoA + Diphosphate (R01280, EC 6.2.1.3). Catalysed by long-chain-fatty-acid---CoA ligase: B6K69_04725.
  Hexadecanoyl-[acp] => 3-Oxostearoyl-[acp]. Hexadecanoyl-[acp] + Malonyl-[acyl-carrier protein] <=> 3-Oxostearoyl-[acp] + Acyl-carrier protein + CO2 (R07762, EC 2.3.1.179, 2.3.1.41). Catalysed by 3-oxoacyl-[acyl-carrier-protein] synthase I: B6K69_06125; 3-oxoacyl-[acyl-carrier-protein] synthase II: B6K69_00970.
  3-Oxostearoyl-[acp] => (3R)-3-Hydroxyoctadecanoyl-[acyl-carrier protein]. 3-Oxostearoyl-[acp] + NADPH + H+ <=> (3R)-3-Hydroxyoctadecanoyl-[acyl-carrier protein] + NADP+ (R07763, EC 1.1.1.100). Catalysed by 3-oxoacyl-[acyl-carrier protein] reductase: B6K69_00560, B6K69_01760, B6K69_05235, B6K69_08385.
  (3R)-3-Hydroxyoctadecanoyl-[acyl-carrier protein] => (2E)-Octadecenoyl-[acp]. (3R)-3-Hydroxyoctadecanoyl-[acyl-carrier protein] <=> (2E)-Octadecenoyl-[acp] + H2O (R07764, EC 2.3.1.-, 4.2.1.-). Catalysed by 3-hydroxyacyl-[acyl-carrier-protein] dehydratase: B6K69_03105.
  (2E)-Octadecenoyl-[acp] => Octadecanoyl-[acyl-carrier protein]. (2E)-Octadecenoyl-[acp] + NADH + H+ <=> Octadecanoyl-[acyl-carrier protein] + NAD+ (R07765, EC 1.3.1.9). Catalysed by enoyl-[acyl-carrier protein] reductase I: B6K69_04675, B6K69_06130.

## Modules complete in this genome
  beta-Oxidation, acyl-CoA synthesis (M00086)
  Fatty acid biosynthesis, initiation (M00082)
  Fatty acid biosynthesis, elongation (M00083)
